One subsystem of m9-EX_glc_e7.44-osmotic_stress_60minContext_Model (extrevaro/e-merlin), a genome-scale metabolic model of Pseudomonas putida KT2440: 66 reactions and 17 genes.
The model file names no subsystems; reactions are grouped by the subsystem or pathway that their identifiers have in BiGG, VMH, KEGG or MetaCyc, so a group may be only a fragment of its pathway.

1. Glycerol-3-phosphate acyltransferase (C12:0), EC 2.3.1.15
   Dodecanoyl-ACP (n-C12:0ACP) + Glycerol 3-phosphate -> 1-dodecanoyl-sn-glycerol 3-phosphate + Acyl carrier protein  (cytosol)
   Genes: PP_1520

2. Glycerol-3-phosphate acyltransferase (C14:0), EC 2.3.1.15
   Glycerol 3-phosphate + Myristoyl-ACP (n-C14:0ACP) -> 1-tetradecanoyl-sn-glycerol 3-phosphate + Acyl carrier protein  (cytosol)
   Genes: PP_1520

3. 1-tetradecanoyl-sn-glycerol 3-phosphate O-acyltransferase (n-C14:0), EC 2.3.1.51
   1-tetradecanoyl-sn-glycerol 3-phosphate + Myristoyl-ACP (n-C14:0ACP) -> Acyl carrier protein + 1,2-ditetradecanoyl-sn-glycerol 3-phosphate  (cytosol)
   Genes: PP_0058 or PP_1844

4. CDP-diacylglycerol synthetase (n-C14:0), EC 2.7.7.41
   CTP C9H12N3O14P3 + H+ + 1,2-ditetradecanoyl-sn-glycerol 3-phosphate -> CDP-1,2-ditetradecanoylglycerol + Diphosphate  (cytosol)
   Genes: PP_1596

5. Phosphatidylglycerol synthase (n-C14:0)
   CDP-1,2-ditetradecanoylglycerol + Glycerol 3-phosphate -> CMP C9H12N3O8P + H+ + Phosphatidylglycerophosphate (ditetradecanoyl, n-C14:0)  (cytosol)
   Genes: PP_4097

6. Phosphatidylglycerol phosphate phosphatase (n-C14:0)
   H2O + Phosphatidylglycerophosphate (ditetradecanoyl, n-C14:0) -> Phosphate + Phosphatidylglycerol (ditetradecanoyl, n-C14:0)  (cytosol)
   Genes: PP_0520

7. Phosphatidylserine syntase (n-C14:0)
   CDP-1,2-ditetradecanoylglycerol + L-Serine -> CMP C9H12N3O8P + H+ + Phosphatidylserine (ditetradecanoyl, n-C14:0)  (cytosol)
   Genes: PP_3664 or PP_4677

8. Phosphatidylserine decarboxylase (n-C14:0)
   H+ + Phosphatidylserine (ditetradecanoyl, n-C14:0) -> CO2 + Phosphatidylethanolamine (ditetradecanoyl, n-C14:0)  (cytosol)
   Genes: PP_4908

9. Glycerol-3-phosphate acyltransferase (C14:1), EC 2.3.1.15
   Glycerol 3-phosphate + Cis-tetradec-7-enoyl-[acyl-carrier protein] (n-C14:1) -> 1-tetradec-7-enoyl-sn-glycerol 3-phosphate + Acyl carrier protein  (cytosol)
   Genes: PP_1520

10. Glycerol-3-phosphate acyltransferase (C16:0), EC 2.3.1.15
   Glycerol 3-phosphate + Palmitoyl-ACP (n-C16:0ACP) -> 1-hexadecanoyl-sn-glycerol 3-phosphate + Acyl carrier protein  (cytosol)
   Genes: PP_1520

11. 1-hexadecanoyl-sn-glycerol 3-phosphate O-acyltransferase (n-C16:0), EC 2.3.1.51
   1-hexadecanoyl-sn-glycerol 3-phosphate + Palmitoyl-ACP (n-C16:0ACP) -> Acyl carrier protein + 1,2-dihexadecanoyl-sn-glycerol 3-phosphate  (cytosol)
   Genes: PP_0058 or PP_1844

12. CDP-diacylglycerol synthetase (n-C16:0), EC 2.7.7.41
   CTP C9H12N3O14P3 + H+ + 1,2-dihexadecanoyl-sn-glycerol 3-phosphate -> CDP-1,2-dihexadecanoylglycerol + Diphosphate  (cytosol)
   Genes: PP_1596

13. Phosphatidylglycerol synthase (n-C16:0), EC 2.7.8.5
   CDP-1,2-dihexadecanoylglycerol + Glycerol 3-phosphate -> CMP C9H12N3O8P + H+ + Phosphatidylglycerophosphate (dihexadecanoyl, n-C16:0)  (cytosol)
   Genes: PP_4097

14. Phosphatidylglycerol phosphate phosphatase (n-C16:0), EC 3.1.3.27
   H2O + Phosphatidylglycerophosphate (dihexadecanoyl, n-C16:0) -> Phosphate + Phosphatidylglycerol (dihexadecanoyl, n-C16:0)  (cytosol)
   Genes: PP_0520

15. Phosphatidylserine syntase (n-C16:0), EC 2.7.8.8
   CDP-1,2-dihexadecanoylglycerol + L-Serine -> CMP C9H12N3O8P + H+ + Phosphatidylserine (dihexadecanoyl, n-C16:0)  (cytosol)
   Genes: PP_3664 or PP_4677

16. Phosphatidylserine decarboxylase (n-C16:0), EC 4.1.1.65
   H+ + Phosphatidylserine (dihexadecanoyl, n-C16:0) -> CO2 + Phosphatidylethanolamine (dihexadecanoyl, n-C16:0)  (cytosol)
   Genes: PP_4908

17. Glycerol-3-phosphate acyltransferase (C16:1), EC 2.3.1.15
   Glycerol 3-phosphate + Cis-hexadec-9-enoyl-[acyl-carrier protein] (n-C16:1) -> 1-hexadec-9-enoyl-sn-glycerol 3-phosphate + Acyl carrier protein  (cytosol)
   Genes: PP_1520

18. 1-hexadec-7-enoyl-sn-glycerol 3-phosphate O-acyltransferase (n-C16:1), EC 2.3.1.51
   1-hexadec-9-enoyl-sn-glycerol 3-phosphate + Cis-hexadec-9-enoyl-[acyl-carrier protein] (n-C16:1) -> Acyl carrier protein + 1,2-dihexadec-9-enoyl-sn-glycerol 3-phosphate  (cytosol)
   Genes: PP_0058 or PP_1844

19. CDP-diacylglycerol synthetase (n-C16:1), EC 2.7.7.41
   CTP C9H12N3O14P3 + H+ + 1,2-dihexadec-9-enoyl-sn-glycerol 3-phosphate -> CDP-1,2-dihexadec-9-enoylglycerol + Diphosphate  (cytosol)
   Genes: PP_1596

20. Phosphatidylglycerol synthase (n-C16:1), EC 2.7.8.5
   CDP-1,2-dihexadec-9-enoylglycerol + Glycerol 3-phosphate -> CMP C9H12N3O8P + H+ + Phosphatidylglycerophosphate (dihexadec-9-enoyl, n-C16:1)  (cytosol)
   Genes: PP_4097

21. Phosphatidylglycerol phosphate phosphatase (n-C16:1), EC 3.1.3.27
   H2O + Phosphatidylglycerophosphate (dihexadec-9-enoyl, n-C16:1) -> Phosphate + Phosphatidylglycerol (dihexadec-9-enoyl, n-C16:1)  (cytosol)
   Genes: PP_0520

22. Cyclopropane fatty acid synthase (Phosphatidylglycerol, n-C16:0), EC 2.1.1.79
   2 S-Adenosyl-L-methionine + Phosphatidylglycerol (dihexadec-9-enoyl, n-C16:1) -> 2 S-Adenosyl-L-homocysteine + Cyclopropane phosphatidylglycerol (dihexadec-9,10-cyclo-anoyl, n-C16:0 cyclo) + 2 H+  (cytosol)
   Genes: PP_2734 or PP_5365

23. Phosphatidylserine syntase (n-C16:1), EC 2.7.8.8
   CDP-1,2-dihexadec-9-enoylglycerol + L-Serine -> CMP C9H12N3O8P + H+ + Phosphatidylserine (dihexadec-9-enoyl, n-C16:1)  (cytosol)
   Genes: PP_3664 or PP_4677

24. Phosphatidylserine decarboxylase (n-C16:1), EC 4.1.1.65
   H+ + Phosphatidylserine (dihexadec-9-enoyl, n-C16:1) -> CO2 + Phosphatidylethanolamine (dihexadec-9enoyl, n-C16:1)  (cytosol)
   Genes: PP_4908

25. Cyclopropane fatty acid synthase (Phosphatidylethanolamine, n-C16:0), EC 2.1.1.79
   2 S-Adenosyl-L-methionine + Phosphatidylethanolamine (dihexadec-9enoyl, n-C16:1) -> 2 S-Adenosyl-L-homocysteine + Cyclopropane phosphatidylethanolamine (dihexadec-9,10-cyclo-anoyl, n-C16:0 cyclo) + 2 H+  (cytosol)
   Genes: PP_2734 or PP_5365

26. Glycerol-3-phosphate acyltransferase (C18:0), EC 2.3.1.15
   Glycerol 3-phosphate + Octadecanoyl-ACP (n-C18:0ACP) -> 1-octadecanoyl-sn-glycerol 3-phosphate + Acyl carrier protein  (cytosol)
   Genes: PP_1520

27. 1-octadecanoyl-sn-glycerol 3-phosphate O-acyltransferase (n-C18:0), EC 2.3.1.51
   1-octadecanoyl-sn-glycerol 3-phosphate + Octadecanoyl-ACP (n-C18:0ACP) -> Acyl carrier protein + 1,2-dioctadecanoyl-sn-glycerol 3-phosphate  (cytosol)
   Genes: PP_0058 or PP_1844

28. CDP-diacylglycerol synthetase (n-C18:0), EC 2.7.7.41
   CTP C9H12N3O14P3 + H+ + 1,2-dioctadecanoyl-sn-glycerol 3-phosphate -> CDP-1,2-dioctadecanoylglycerol + Diphosphate  (cytosol)
   Genes: PP_1596

29. Phosphatidylglycerol synthase (n-C18:0), EC 2.7.8.5
   CDP-1,2-dioctadecanoylglycerol + Glycerol 3-phosphate -> CMP C9H12N3O8P + H+ + Phosphatidylglycerophosphate (dioctadecanoyl, n-C18:0)  (cytosol)
   Genes: PP_4097

30. Phosphatidylglycerol phosphate phosphatase (n-C18:0), EC 3.1.3.27
   H2O + Phosphatidylglycerophosphate (dioctadecanoyl, n-C18:0) -> Phosphate + Phosphatidylglycerol (dioctadecanoyl, n-C18:0)  (cytosol)
   Genes: PP_0520

31. Phosphatidylserine syntase (n-C18:0), EC 2.7.8.8
   CDP-1,2-dioctadecanoylglycerol + L-Serine -> CMP C9H12N3O8P + H+ + Phosphatidylserine (dioctadecanoyl, n-C18:0)  (cytosol)
   Genes: PP_3664 or PP_4677

32. Phosphatidylserine decarboxylase (n-C18:0), EC 4.1.1.65
   H+ + Phosphatidylserine (dioctadecanoyl, n-C18:0) -> CO2 + Phosphatidylethanolamine (dioctadecanoyl, n-C18:0)  (cytosol)
   Genes: PP_4908

33. Glycerol-3-phosphate acyltransferase (C18:1), EC 2.3.1.15
   Glycerol 3-phosphate + Cis-octadec-11-enoyl-[acyl-carrier protein] (n-C18:1) -> 1-octadec-11-enoyl-sn-glycerol 3-phosphate + Acyl carrier protein  (cytosol)
   Genes: PP_1520

34. 1-octadec-7-enoyl-sn-glycerol 3-phosphate O-acyltransferase (n-C18:1), EC 2.3.1.51
   1-octadec-11-enoyl-sn-glycerol 3-phosphate + Cis-octadec-11-enoyl-[acyl-carrier protein] (n-C18:1) -> Acyl carrier protein + 1,2-dioctadec-11-enoyl-sn-glycerol 3-phosphate  (cytosol)
   Genes: PP_0058 or PP_1844

35. CDP-diacylglycerol synthetase (n-C18:1), EC 2.7.7.41
   CTP C9H12N3O14P3 + H+ + 1,2-dioctadec-11-enoyl-sn-glycerol 3-phosphate -> CDP-1,2-dioctadec-11-enoylglycerol + Diphosphate  (cytosol)
   Genes: PP_1596

36. Phosphatidylglycerol synthase (n-C18:1), EC 2.7.8.5
   CDP-1,2-dioctadec-11-enoylglycerol + Glycerol 3-phosphate -> CMP C9H12N3O8P + H+ + Phosphatidylglycerophosphate (dioctadec-11-enoyl, n-C18:1)  (cytosol)
   Genes: PP_4097

37. Phosphatidylglycerol phosphate phosphatase (n-C18:1), EC 3.1.3.27
   H2O + Phosphatidylglycerophosphate (dioctadec-11-enoyl, n-C18:1) -> Phosphate + Phosphatidylglycerol (dioctadec-11-enoyl, n-C18:1)  (cytosol)
   Genes: PP_0520

38. Phosphatidylserine syntase (n-C18:1), EC 2.7.8.8
   CDP-1,2-dioctadec-11-enoylglycerol + L-Serine -> CMP C9H12N3O8P + H+ + Phosphatidylserine (dioctadec-11-enoyl, n-C18:1)  (cytosol)
   Genes: PP_3664 or PP_4677

39. Phosphatidylserine decarboxylase (n-C18:1), EC 4.1.1.65
   H+ + Phosphatidylserine (dioctadec-11-enoyl, n-C18:1) -> CO2 + Phosphatidylethanolamine (dioctadec-11-enoyl, n-C18:1)  (cytosol)
   Genes: PP_4908

40. Phosphatidylglycerol phosphate phosphatase (n-C14:0), EC 3.1.3.27
   H2O + Phosphatidylglycerophosphate (didodecanoyl, n-C12:0) -> Phosphate + Phosphatidylglycerol (didodecanoyl, n-C12:0)  (cytosol)
   Genes: PP_0520

41. Phosphatidylglycerol phosphate phosphatase (periplasm, n-C14:0), EC 3.1.3.27
   H2O + Phosphatidylglycerophosphate (didodecanoyl, n-C12:0) -> Phosphate + Phosphatidylglycerol (didodecanoyl, n-C12:0)  (periplasm)
   Genes: PP_0520

42. Cardiolipin synthase (periplasmic, n-C12:0)
   2 Phosphatidylglycerol (didodecanoyl, n-C12:0) <-> Cardiolipin (tetradodecanoyl, n-C12:0) + Glycerol  (periplasm)
   Genes: PP_3264 or PP_5364

43. Cardiolipin synthase (periplasmic, n-C14:0)
   2 Phosphatidylglycerol (ditetradecanoyl, n-C14:0) <-> Cardiolipin (tetratetradecanoyl, n-C14:0) + Glycerol  (periplasm)
   Genes: PP_3264 or PP_5364

44. Cardiolipin synthase (periplasmic, n-C14:1)
   2 Phosphatidylglycerol (ditetradec-7-enoyl, n-C14:1) <-> Cardiolipin (tetratetradec-7-enoyl, n-C14:1) + Glycerol  (periplasm)
   Genes: PP_3264 or PP_5364

45. Cardiolipin synthase (periplasmic, n-C16:0)
   2 Phosphatidylglycerol (dihexadecanoyl, n-C16:0) <-> Cardiolipin (tetrahexadecanoyl, n-C16:0) + Glycerol  (periplasm)
   Genes: PP_3264 or PP_5364

46. Cardiolipin synthase (periplasmic, n-C16:1)
   2 Phosphatidylglycerol (dihexadec-9-enoyl, n-C16:1) <-> Cardiolipin (tetrahexadec-9-enoyl, n-C16:1) + Glycerol  (periplasm)
   Genes: PP_3264 or PP_5364

47. Cardiolipin synthase (periplasmic, n-C18:0)
   2 Phosphatidylglycerol (dioctadecanoyl, n-C18:0) <-> Cardiolipin (tetraoctadecanoyl, n-C18:0) + Glycerol  (periplasm)
   Genes: PP_3264 or PP_5364

48. Cardiolipin synthase (periplasmic, n-C18:1)
   2 Phosphatidylglycerol (dioctadec-11-enoyl, n-C18:1) <-> Cardiolipin (tetraoctadec-11-enoyl, n-C18:1) + Glycerol  (periplasm)
   Genes: PP_3264 or PP_5364

49. Phosphatidylglycerol phosphate phosphatase (periplasm, n-C14:0)
   H2O + Phosphatidylglycerophosphate (ditetradecanoyl, n-C14:0) -> Phosphate + Phosphatidylglycerol (ditetradecanoyl, n-C14:0)  (periplasm)
   Genes: PP_0520

50. Phosphatidylglycerol phosphate phosphatase (n-C14:1)
   H2O + Phosphatidylglycerophosphate (ditetradec-7-enoyl, n-C14:1) -> Phosphate + Phosphatidylglycerol (ditetradec-7-enoyl, n-C14:1)  (cytosol)
   Genes: PP_0520

51. Phosphatidylglycerol phosphate phosphatase (periplasm, n-C14:1)
   H2O + Phosphatidylglycerophosphate (ditetradec-7-enoyl, n-C14:1) -> Phosphate + Phosphatidylglycerol (ditetradec-7-enoyl, n-C14:1)  (periplasm)
   Genes: PP_0520

52. Phosphatidylglycerol phosphate phosphatase (periplasm, n-C16:0), EC 3.1.3.27
   H2O + Phosphatidylglycerophosphate (dihexadecanoyl, n-C16:0) -> Phosphate + Phosphatidylglycerol (dihexadecanoyl, n-C16:0)  (periplasm)
   Genes: PP_0520

53. Phosphatidylglycerol phosphate phosphatase (periplasm, n-C16:1), EC 3.1.3.27
   H2O + Phosphatidylglycerophosphate (dihexadec-9-enoyl, n-C16:1) -> Phosphate + Phosphatidylglycerol (dihexadec-9-enoyl, n-C16:1)  (periplasm)
   Genes: PP_0520

54. Phosphatidylglycerol phosphate phosphatase (periplasm, n-C18:0), EC 3.1.3.27
   H2O + Phosphatidylglycerophosphate (dioctadecanoyl, n-C18:0) -> Phosphate + Phosphatidylglycerol (dioctadecanoyl, n-C18:0)  (periplasm)
   Genes: PP_0520

55. Phosphatidylglycerol phosphate phosphatase (periplasm, n-C18:1), EC 3.1.3.27
   H2O + Phosphatidylglycerophosphate (dioctadec-11-enoyl, n-C18:1) -> Phosphate + Phosphatidylglycerol (dioctadec-11-enoyl, n-C18:1)  (periplasm)
   Genes: PP_0520

56. Choline phosphate phosphatase, EC 3.1.3.75
   H2O + Choline phosphate C5H13NO4P -> Choline C5H14NO + Phosphate  (cytosol)
   Genes: PP_5130

57. Ethanolamine phosphate phosphatase, EC 3.1.3.75
   H2O + Ethanolamine phosphate C2H7NO4P -> Ethanolamine + Phosphate  (cytosol)
   Genes: PP_5130

58. Diacylglycerol kinase (n-C12:0)
   1,2-Diacyl-sn-glycerol (didodecanoyl, n-C12:0) + ATP C10H12N5O13P3 -> ADP C10H12N5O10P2 + H+ + 1,2-didodecanoyl-sn-glycerol 3-phosphate  (cytosol)
   Genes: PP_1636 or PP_2973

59. CDP-diacylglycerol synthetase (n-C12:0), EC 2.7.7.41
   CTP C9H12N3O14P3 + H+ + 1,2-didodecanoyl-sn-glycerol 3-phosphate -> CDP-1,2-didodecanoylglycerol + Diphosphate  (cytosol)
   Genes: PP_1596

60. Diacylglycerol kinase (n-C14:0)
   1,2-Diacyl-sn-glycerol (ditetradecanoyl, n-C14:0) + ATP C10H12N5O13P3 -> ADP C10H12N5O10P2 + H+ + 1,2-ditetradecanoyl-sn-glycerol 3-phosphate  (cytosol)
   Genes: PP_1636 or PP_2973

61. Diacylglycerol kinase (n-C14:1)
   1,2-Diacyl-sn-glycerol (ditetradec-7-enoyl, n-C14:1) + ATP C10H12N5O13P3 -> ADP C10H12N5O10P2 + H+ + 1,2-ditetradec-7-enoyl-sn-glycerol 3-phosphate  (cytosol)
   Genes: PP_1636 or PP_2973

62. CDP-diacylglycerol synthetase (n-C14:1), EC 2.7.7.41
   CTP C9H12N3O14P3 + H+ + 1,2-ditetradec-7-enoyl-sn-glycerol 3-phosphate -> CDP-1,2-ditetradec-7-enoylglycerol + Diphosphate  (cytosol)
   Genes: PP_1596

63. Diacylglycerol kinase (n-C16:0), EC 2.7.1.107
   1,2-Diacyl-sn-glycerol (dihexadecanoyl, n-C16:0) + ATP C10H12N5O13P3 -> ADP C10H12N5O10P2 + H+ + 1,2-dihexadecanoyl-sn-glycerol 3-phosphate  (cytosol)
   Genes: PP_1636 or PP_2125 or PP_2973

64. Diacylglycerol kinase (n-C16:1)
   1,2-Diacyl-sn-glycerol (dihexadec-9-enoyl, n-C16:1) + ATP C10H12N5O13P3 -> ADP C10H12N5O10P2 + H+ + 1,2-dihexadec-9-enoyl-sn-glycerol 3-phosphate  (cytosol)
   Genes: PP_1636 or PP_2973

65. Diacylglycerol kinase (n-C18:0)
   1,2-Diacyl-sn-glycerol (dioctadecanoyl, n-C18:0) + ATP C10H12N5O13P3 -> ADP C10H12N5O10P2 + H+ + 1,2-dioctadecanoyl-sn-glycerol 3-phosphate  (cytosol)
   Genes: PP_1636 or PP_2973

66. Diacylglycerol kinase (n-C18:1)
   1,2-Diacyl-sn-glycerol (dioctadec-11-enoyl, n-C18:1) + ATP C10H12N5O13P3 -> ADP C10H12N5O10P2 + H+ + 1,2-dioctadec-11-enoyl-sn-glycerol 3-phosphate  (cytosol)
   Genes: PP_1636 or PP_2973

Genes: PP_2734, PP_5365, PP_1520, PP_0520, PP_4097, PP_4908, PP_3664, PP_4677, PP_5130, PP_0058, PP_1844, PP_3264, PP_5364, PP_1636, PP_2973, PP_2125, PP_1596

Subsystem: Glycerophospholipid metabolism